Mannose Metabolism (SMP0412827)

Organism: Escherichia coli O103:H2 str. 12009
Category: Metabolite Pathway / Metabolic
Propagated by homology from SMP0000842

Description:
Escherichia coli can utilize D-mannose for its sole carbon and energy source. Alpha-D-mannose is introduced into the cytoplasm through a mannose PTS permease. A phosphotransferase system (PTS) takes up mannose producing D-mannose-6-phosphate which is then converted to D-fructose-6-phosphate via an isomerase. D-fructose-6-phosphate is an intermediate of glycolysis and can enter the pathways of metabolism. The first two enzymes in the pathway catalyze isomerizations that interconvert phosphorylated aldohexoses (β-D-glucose-6-phosphate, D-mannose-6-phosphate) and phosphorylated ketohexoses (D-fructose-6-phosphate). The reaction catalyzed by mannose-6-phosphate isomerase that produces D-mannose-6-phosphate is the first committed step in the biosynthesis of the activated mannose donor GDP-α-D-mannose. D-mannose-6-phosphate is then converted to GDP-D-mannose by the interaction of phosphomannomutase and mannose-1-phosphate guanylyltransferase. GDP-D-mannose produces GDP-L-fucose beginning with the dehydration to GDP-4-dehydro-6-deoxy-D-mannose. GDP-fucose is synthesized by a two step epimerase and reductase of GDP-4-dehydro-6-deoxy-D-mannose. L-fucose then enters the colanic acid building blocks biosynthesis pathway.

References:
PMID 6397402, PMID 9097039, PMID 9278503, PMID 7815923, PMID 8759852, PMID 9097040, PMID 2457575, PMID 2411636, PMID 2960675, PMID 2951378